adenosylcobalamin salvage from cobalamin in an organism or community that the file does not name
Subsystem of output_orthofinder_from_CFT073 (PaulineGHG/aucomana), a genome-scale metabolic model of an organism or community that the file does not name. It holds 3 reactions and 3 genes.

- cob(I)alamin-[corrinoid adenosyltranferase] + ATP => adenosylcob(III)alamin-[corrinoid adenosyltranferase] + triphosphate in the cytosol. Ethanolamine utilization cobalamin adenosyltransferase, encoded by (EC042_0748 and EC042_1395) or (EC042_2658).
- adenosylcob(III)alamin-[corrinoid adenosyltranferase] => adenosylcobalamin + a in the cytosol. Ethanolamine utilization cobalamin adenosyltransferase, encoded by (EC042_0748 and EC042_1395) or (EC042_2658).
- cob(II)alamin + a => cob(II)alamin-[corrinoid adenosyltranferase] in the cytosol. Ethanolamine utilization cobalamin adenosyltransferase, encoded by (EC042_0748 and EC042_1395) or (EC042_2658).

Genes: EC042_0748, EC042_1395, EC042_2658